ecModel_batch (SysBioChalmers/EnzymeConstrained_humanModels): Sphingolipid metabolism (part 2 of 2)
Organism: Homo sapiens
232 reactions and 100 genes.

132. HMR_8228
   acetyl-CoA + GT3 -> 9-O-acetylated-GT3 + CoA  (Golgi apparatus)
   Genes: SLC33A1

133. (No1) (HMR_8192No1)
   GT3 [Golgi apparatus] + UDP-N-acetyl-D-galactosamine [Golgi apparatus] + 3.0418e-08 prot_Q00973 [extracellular] -> GT2 [Golgi apparatus] + H+ [Golgi apparatus] + UDP [Golgi apparatus]
   Genes: B4GALNT1

134. (No1) (HMR_8187No1)
   GT2 [Golgi apparatus] + UDP-galactose [Golgi apparatus] + 5.4616e-08 prot_O96024 [extracellular] -> GT1c [Golgi apparatus] + H+ [Golgi apparatus] + UDP [Golgi apparatus]
   Genes: B3GALT4

135. (No1) (HMR_8176No1)
   CMP-N-acetylneuraminate [Golgi apparatus] + GT1c [Golgi apparatus] + 0.00047081 prot_Q9UJ37 [extracellular] -> CMP [Golgi apparatus] + GQ1c [Golgi apparatus] + H+ [Golgi apparatus]
   Genes: ST6GALNAC2

136. (No1) (HMR_8177No1)
   CMP-N-acetylneuraminate [Golgi apparatus] + GQ1c [Golgi apparatus] + 0.00047081 prot_Q9UJ37 [extracellular] -> CMP [Golgi apparatus] + GP1c [Golgi apparatus] + H+ [Golgi apparatus]
   Genes: ST6GALNAC2

137. (No1) (HMR_8183No1)
   CMP-N-acetylneuraminate [Golgi apparatus] + GQ1c [Golgi apparatus] + 0.00047081 prot_O15466 [extracellular] -> CMP [Golgi apparatus] + GP1calpha [Golgi apparatus] + H+ [Golgi apparatus]
   Genes: ST8SIA5

138. (No1) (HMR_8191No1)
   GD3 [Golgi apparatus] + UDP-N-acetyl-D-galactosamine [Golgi apparatus] + 3.0418e-08 prot_Q00973 [extracellular] -> GD2 [Golgi apparatus] + H+ [Golgi apparatus] + UDP [Golgi apparatus]
   Genes: B4GALNT1

139. (No1) (HMR_8186No1)
   GD2 [Golgi apparatus] + UDP-galactose [Golgi apparatus] + 5.4616e-08 prot_O96024 [extracellular] -> GD1b [Golgi apparatus] + H+ [Golgi apparatus] + UDP [Golgi apparatus]
   Genes: B3GALT4

140. (arm) (arm_HMR_8189)
   CMP-N-acetylneuraminate + GD1b -> pmet_HMR_8189  (Golgi apparatus)
   Genes: ST3GAL1 or ST3GAL4 or ST3GAL2

141. (No1) (HMR_8189No1)
   8.6806e-06 prot_Q11201 [extracellular] + pmet_HMR_8189 [Golgi apparatus] -> CMP [Golgi apparatus] + GT1b [Golgi apparatus] + H+ [Golgi apparatus]
   Genes: ST3GAL1

142. (No1) (HMR_8178No1)
   CMP-N-acetylneuraminate [Golgi apparatus] + GT1b [Golgi apparatus] + 0.00047081 prot_Q969X2 [extracellular] -> CMP [Golgi apparatus] + GQ1balpha [Golgi apparatus] + H+ [Golgi apparatus]
   Genes: ST6GALNAC6

143. (No1) (HMR_8181No1)
   CMP-N-acetylneuraminate [Golgi apparatus] + GT1b [Golgi apparatus] + 0.00047081 prot_O15466 [extracellular] -> CMP [Golgi apparatus] + GQ1b [Golgi apparatus] + H+ [Golgi apparatus]
   Genes: ST8SIA5

144. (No2) (HMR_8189No2)
   0.00047081 prot_Q11206 [extracellular] + pmet_HMR_8189 [Golgi apparatus] -> CMP [Golgi apparatus] + GT1b [Golgi apparatus] + H+ [Golgi apparatus]
   Genes: ST3GAL4

145. (No3) (HMR_8189No3)
   8.6806e-06 prot_Q16842 [extracellular] + pmet_HMR_8189 [Golgi apparatus] -> CMP [Golgi apparatus] + GT1b [Golgi apparatus] + H+ [Golgi apparatus]
   Genes: ST3GAL2

146. (No1) (HMR_8201No1)
   alpha-GalNAc-globoside [lysosome] + H+ [lysosome] + UDP [lysosome] + 1.7042e-05 prot_P17050 [extracellular] -> globoside [lysosome] + UDP-N-acetyl-D-galactosamine [lysosome]
   Genes: NAGA

147. (No1) (HMR_8206No1)
   D-galactosyl-N-acylsphingosine [Golgi apparatus] + PAPS [Golgi apparatus] + 0.0002572 prot_Q99999 [extracellular] -> H+ [Golgi apparatus] + PAP [Golgi apparatus] + sulfatide galactocerebroside [Golgi apparatus]
   Genes: GAL3ST1

148. (No1) (HMR_8209No1)
   H2O [lysosome] + sulfatide galactocerebroside [lysosome] + 1.6534e-05 prot_P15289 [extracellular] -> D-galactosyl-N-acylsphingosine [lysosome] + H+ [lysosome] + sulfate [lysosome]
   Genes: ARSA

149. (No1) (HMR_8210No1)
   D-galactosyl-N-acylsphingosine [lysosome] + H2O [lysosome] + 0.00018275 prot_P54803 [extracellular] -> ceramide pool [lysosome] + galactose [lysosome]
   Genes: GALC

150. (No1) (HMR_8211No1)
   ceramide pool [lysosome] + H+ [lysosome] + H2O [lysosome] + 3.0466e-05 prot_Q13510 [extracellular] -> fatty acid-LD-TG1 pool [lysosome] + sphingosine [lysosome]
   Genes: ASAH1

151. N-Acylsphingosine Amidohydrolase (No1) (ASAH1No1)
   ceramide pool [lysosome] + H2O [lysosome] + 3.0466e-05 prot_Q13510 [extracellular] -> sphingosine [lysosome] + R Total [lysosome]
   Genes: ASAH1

152. (No1) (HMR_8217No1)
   digalactosylceramide [lysosome] + H2O [lysosome] + 2.7778e-11 prot_P06280 [extracellular] -> D-galactosyl-N-acylsphingosine [lysosome] + galactose [lysosome]
   Genes: GLA

153. (No1) (HMR_8233No1)
   H2O [endoplasmic reticulum] + sphinganine-1-phosphate [endoplasmic reticulum] + 2.8607e-07 prot_Q9BX95 [extracellular] -> Pi [endoplasmic reticulum] + sphinganine [endoplasmic reticulum]
   Genes: SGPP1

154. (No1) (HMR_8235No1)
   H2O [endoplasmic reticulum] + sphingosine-1-phosphate [endoplasmic reticulum] + 2.8607e-07 prot_Q9BX95 [extracellular] -> Pi [endoplasmic reticulum] + sphingosine [endoplasmic reticulum]
   Genes: SGPP1

155. (No1) (HMR_8238No1)
   H2O [endoplasmic reticulum] + sphingosine-1-phosphate [endoplasmic reticulum] + 4.6529e-06 prot_O95470 [extracellular] -> ethanolamine-phosphate [endoplasmic reticulum] + H+ [endoplasmic reticulum] + palmitate [endoplasmic reticulum]
   Genes: SGPL1

156. (No1) (HMR_8248No1)
   ceramide pool [endoplasmic reticulum] + UDP-glucose [endoplasmic reticulum] + 0.10322 prot_Q16739 [extracellular] -> glucosylceramide pool [endoplasmic reticulum] + H+ [endoplasmic reticulum] + UDP [endoplasmic reticulum]
   Genes: UGCG

157. (arm) (arm_HMR_0765)
   glucosylceramide pool + UDP-galactose -> pmet_HMR_0765  (endoplasmic reticulum)
   Genes: GLT8D1 or B4GALT7 or PIGV or PIGB or POMGNT1 or B4GALT1 or UGGT2 or GALNT7 or B4GALT2 or B4GALT6 or PIGZ or B4GALT4 or STT3A or UGGT1 or PIGM or OGT or B4GALT5 or B4GALT3 or B3GALNT2 or POGLUT1 or STT3B or MGAT5B or B3GNT2 or POFUT3 or QTGAL or B3GNT4 or B3GNT5 or B3GNT8 or B3GNT3 or B4GALNT4 or B3GALT5 or B3GLCT or FUT4 or POFUT4 or B3GNT9

158. (No1) (HMR_0765No1)
   pmet_HMR_0765 [endoplasmic reticulum] + 5.4616e-08 prot_Q68CQ7 [extracellular] -> H+ [endoplasmic reticulum] + LacCer pool [endoplasmic reticulum] + UDP [endoplasmic reticulum]
   Genes: GLT8D1

159. (No2) (HMR_0765No2)
   pmet_HMR_0765 [endoplasmic reticulum] + 5.4616e-08 prot_Q9UBV7 [extracellular] -> H+ [endoplasmic reticulum] + LacCer pool [endoplasmic reticulum] + UDP [endoplasmic reticulum]
   Genes: B4GALT7

160. (No3) (HMR_0765No3)
   pmet_HMR_0765 [endoplasmic reticulum] + 5.4616e-08 prot_Q9NUD9 [extracellular] -> H+ [endoplasmic reticulum] + LacCer pool [endoplasmic reticulum] + UDP [endoplasmic reticulum]
   Genes: PIGV

161. (No4) (HMR_0765No4)
   pmet_HMR_0765 [endoplasmic reticulum] + 5.4616e-08 prot_Q92521 [extracellular] -> H+ [endoplasmic reticulum] + LacCer pool [endoplasmic reticulum] + UDP [endoplasmic reticulum]
   Genes: PIGB

162. (No5) (HMR_0765No5)
   pmet_HMR_0765 [endoplasmic reticulum] + 5.4616e-08 prot_Q8WZA1 [extracellular] -> H+ [endoplasmic reticulum] + LacCer pool [endoplasmic reticulum] + UDP [endoplasmic reticulum]
   Genes: POMGNT1

163. (No6) (HMR_0765No6)
   5.4616e-08 prot_P15291 [extracellular] + pmet_HMR_0765 [endoplasmic reticulum] -> H+ [endoplasmic reticulum] + LacCer pool [endoplasmic reticulum] + UDP [endoplasmic reticulum]
   Genes: B4GALT1

164. (No7) (HMR_0765No7)
   pmet_HMR_0765 [endoplasmic reticulum] + 5.4616e-08 prot_Q9NYU1 [extracellular] -> H+ [endoplasmic reticulum] + LacCer pool [endoplasmic reticulum] + UDP [endoplasmic reticulum]
   Genes: UGGT2

165. (No8) (HMR_0765No8)
   5.4616e-08 prot_Q86SF2 [extracellular] + pmet_HMR_0765 [endoplasmic reticulum] -> H+ [endoplasmic reticulum] + LacCer pool [endoplasmic reticulum] + UDP [endoplasmic reticulum]
   Genes: GALNT7

166. (No9) (HMR_0765No9)
   5.4616e-08 prot_O60909 [extracellular] + pmet_HMR_0765 [endoplasmic reticulum] -> H+ [endoplasmic reticulum] + LacCer pool [endoplasmic reticulum] + UDP [endoplasmic reticulum]
   Genes: B4GALT2

167. (No10) (HMR_0765No10)
   pmet_HMR_0765 [endoplasmic reticulum] + 5.4616e-08 prot_Q9UBX8 [extracellular] -> H+ [endoplasmic reticulum] + LacCer pool [endoplasmic reticulum] + UDP [endoplasmic reticulum]
   Genes: B4GALT6

168. (No11) (HMR_0765No11)
   pmet_HMR_0765 [endoplasmic reticulum] + 5.4616e-08 prot_Q86VD9 [extracellular] -> H+ [endoplasmic reticulum] + LacCer pool [endoplasmic reticulum] + UDP [endoplasmic reticulum]
   Genes: PIGZ

169. (No12) (HMR_0765No12)
   pmet_HMR_0765 [endoplasmic reticulum] + 7.716e-05 prot_O60513 [extracellular] -> H+ [endoplasmic reticulum] + LacCer pool [endoplasmic reticulum] + UDP [endoplasmic reticulum]
   Genes: B4GALT4

170. (No13) (HMR_0765No13)
   0.024172 prot_P46977 [extracellular] + pmet_HMR_0765 [endoplasmic reticulum] -> H+ [endoplasmic reticulum] + LacCer pool [endoplasmic reticulum] + UDP [endoplasmic reticulum]
   Genes: STT3A

171. (No14) (HMR_0765No14)
   pmet_HMR_0765 [endoplasmic reticulum] + 5.4616e-08 prot_Q9NYU2 [extracellular] -> H+ [endoplasmic reticulum] + LacCer pool [endoplasmic reticulum] + UDP [endoplasmic reticulum]
   Genes: UGGT1

172. (No15) (HMR_0765No15)
   pmet_HMR_0765 [endoplasmic reticulum] + 5.4616e-08 prot_Q9H3S5 [extracellular] -> H+ [endoplasmic reticulum] + LacCer pool [endoplasmic reticulum] + UDP [endoplasmic reticulum]
   Genes: PIGM

173. (No16) (HMR_0765No16)
   pmet_HMR_0765 [endoplasmic reticulum] + 0.00011201 prot_O15294 [extracellular] -> H+ [endoplasmic reticulum] + LacCer pool [endoplasmic reticulum] + UDP [endoplasmic reticulum]
   Genes: OGT

174. (No17) (HMR_0765No17)
   5.4616e-08 prot_O43286 [extracellular] + pmet_HMR_0765 [endoplasmic reticulum] -> H+ [endoplasmic reticulum] + LacCer pool [endoplasmic reticulum] + UDP [endoplasmic reticulum]
   Genes: B4GALT5

175. (No18) (HMR_0765No18)
   5.4616e-08 prot_O60512 [extracellular] + pmet_HMR_0765 [endoplasmic reticulum] -> H+ [endoplasmic reticulum] + LacCer pool [endoplasmic reticulum] + UDP [endoplasmic reticulum]
   Genes: B4GALT3

176. (No19) (HMR_0765No19)
   pmet_HMR_0765 [endoplasmic reticulum] + 5.4616e-08 prot_Q8NCR0 [extracellular] -> H+ [endoplasmic reticulum] + LacCer pool [endoplasmic reticulum] + UDP [endoplasmic reticulum]
   Genes: B3GALNT2

177. (No20) (HMR_0765No20)
   pmet_HMR_0765 [endoplasmic reticulum] + 0.0076523 prot_Q8NBL1 [extracellular] -> H+ [endoplasmic reticulum] + LacCer pool [endoplasmic reticulum] + UDP [endoplasmic reticulum]
   Genes: POGLUT1

178. (No21) (HMR_0765No21)
   0.024172 prot_Q8TCJ2 [extracellular] + pmet_HMR_0765 [endoplasmic reticulum] -> H+ [endoplasmic reticulum] + LacCer pool [endoplasmic reticulum] + UDP [endoplasmic reticulum]
   Genes: STT3B

179. (No22) (HMR_0765No22)
   pmet_HMR_0765 [endoplasmic reticulum] + 1.3774e-06 prot_Q3V5L5 [extracellular] -> H+ [endoplasmic reticulum] + LacCer pool [endoplasmic reticulum] + UDP [endoplasmic reticulum]
   Genes: MGAT5B

180. (No23) (HMR_0765No23)
   pmet_HMR_0765 [endoplasmic reticulum] + 0.0015694 prot_Q9NY97 [extracellular] -> H+ [endoplasmic reticulum] + LacCer pool [endoplasmic reticulum] + UDP [endoplasmic reticulum]
   Genes: B3GNT2

181. (No24) (HMR_0765No24)
   pmet_HMR_0765 [endoplasmic reticulum] + 5.4616e-08 prot_Q6P4F1 [extracellular] -> H+ [endoplasmic reticulum] + LacCer pool [endoplasmic reticulum] + UDP [endoplasmic reticulum]
   Genes: POFUT3

182. (No25) (HMR_0765No25)
   pmet_HMR_0765 [endoplasmic reticulum] + 5.4616e-08 prot_Q67FW5 [extracellular] -> H+ [endoplasmic reticulum] + LacCer pool [endoplasmic reticulum] + UDP [endoplasmic reticulum]
   Genes: QTGAL

183. (No26) (HMR_0765No26)
   pmet_HMR_0765 [endoplasmic reticulum] + 0.0015694 prot_Q9C0J1 [extracellular] -> H+ [endoplasmic reticulum] + LacCer pool [endoplasmic reticulum] + UDP [endoplasmic reticulum]
   Genes: B3GNT4

184. (No27) (HMR_0765No27)
   pmet_HMR_0765 [endoplasmic reticulum] + 5.4616e-08 prot_Q9BYG0 [extracellular] -> H+ [endoplasmic reticulum] + LacCer pool [endoplasmic reticulum] + UDP [endoplasmic reticulum]
   Genes: B3GNT5

185. (No28) (HMR_0765No28)
   pmet_HMR_0765 [endoplasmic reticulum] + 5.4616e-08 prot_Q7Z7M8 [extracellular] -> H+ [endoplasmic reticulum] + LacCer pool [endoplasmic reticulum] + UDP [endoplasmic reticulum]
   Genes: B3GNT8

186. (No29) (HMR_0765No29)
   pmet_HMR_0765 [endoplasmic reticulum] + 0.0015694 prot_Q9Y2A9 [extracellular] -> H+ [endoplasmic reticulum] + LacCer pool [endoplasmic reticulum] + UDP [endoplasmic reticulum]
   Genes: B3GNT3

187. (No30) (HMR_0765No30)
   pmet_HMR_0765 [endoplasmic reticulum] + 5.4616e-08 prot_Q76KP1 [extracellular] -> H+ [endoplasmic reticulum] + LacCer pool [endoplasmic reticulum] + UDP [endoplasmic reticulum]
   Genes: B4GALNT4

188. (No31) (HMR_0765No31)
   pmet_HMR_0765 [endoplasmic reticulum] + 5.4616e-08 prot_Q9Y2C3 [extracellular] -> H+ [endoplasmic reticulum] + LacCer pool [endoplasmic reticulum] + UDP [endoplasmic reticulum]
   Genes: B3GALT5

189. (No32) (HMR_0765No32)
   pmet_HMR_0765 [endoplasmic reticulum] + 5.4616e-08 prot_Q6Y288 [extracellular] -> H+ [endoplasmic reticulum] + LacCer pool [endoplasmic reticulum] + UDP [endoplasmic reticulum]
   Genes: B3GLCT

190. (No33) (HMR_0765No33)
   pmet_HMR_0765 [endoplasmic reticulum] + 5.4616e-08 prot_P22083 [extracellular] -> H+ [endoplasmic reticulum] + LacCer pool [endoplasmic reticulum] + UDP [endoplasmic reticulum]
   Genes: FUT4

191. (No34) (HMR_0765No34)
   pmet_HMR_0765 [endoplasmic reticulum] + 5.4616e-08 prot_Q495W5 [extracellular] -> H+ [endoplasmic reticulum] + LacCer pool [endoplasmic reticulum] + UDP [endoplasmic reticulum]
   Genes: POFUT4

192. (No35) (HMR_0765No35)
   pmet_HMR_0765 [endoplasmic reticulum] + 5.4616e-08 prot_Q6UX72 [extracellular] -> H+ [endoplasmic reticulum] + LacCer pool [endoplasmic reticulum] + UDP [endoplasmic reticulum]
   Genes: B3GNT9

193. Alkaline Ceramidase 1 (Acer1) Or Alkaline Ceramidase 3 (Acer3) (No1) (ACER11rNo1)
   ceramide pool [endoplasmic reticulum] + H2O [endoplasmic reticulum] + 1.6614e-07 prot_Q9NUN7 [extracellular] -> sphingosine [endoplasmic reticulum] + R Total [endoplasmic reticulum]
   Genes: ACER3

194. Alkaline Ceramidase 2 (Acer2) Or Alkaline Ceramidase 3 (Acer3) (No1) (ACER22gNo1)
   H2O [Golgi apparatus] + dihydroceramide pool [Golgi apparatus] + 1.6614e-07 prot_Q9NUN7 [extracellular] -> R Total [Golgi apparatus] + sphinganine [Golgi apparatus]
   Genes: ACER3

195. Beta-Galactosidase, Lysosomal (arm) (arm_BGAL1l)
   H2O + Ganglioside Gm1 -> pmet_BGAL1l  (lysosome)
   Genes: CTSA or GALNS or GLB1 or GM2A or PSAP or NEU1

196. Beta-Galactosidase, Lysosomal (No1) (BGAL1lNo1)
   1.5632e-07 prot_P10619 [extracellular] + pmet_BGAL1l [lysosome] -> galactose [lysosome] + N-Acetyl-Beta-D-Galactosaminyl-(1->4)-[Alpha-N-Acetylneuraminosyl-(2->3)]-Beta-D-Galactosyl-Beta-D-Glucosyl-(1<->1)-Ceramide Anion [lysosome]
   Genes: CTSA

197. Hexosaminidase A, Lysosomal (No1) (HEXA1lNo1)
   H2O [lysosome] + N-Acetyl-Beta-D-Galactosaminyl-(1->4)-[Alpha-N-Acetylneuraminosyl-(2->3)]-Beta-D-Galactosyl-Beta-D-Glucosyl-(1<->1)-Ceramide Anion [lysosome] + 2.0032e-07 prot_P07686 [extracellular] + 2.0032e-07 prot_P06865 [extracellular] + 2.0032e-07 prot_P17900 [extracellular] -> GM3 [lysosome] + N-acetylgalactosamine [lysosome]
   Genes: HEXB and GM2A and HEXA

198. Sialidase, Lysosomal (Neu1) (No1) (NEU11lNo1)
   GM3 [lysosome] + H2O [lysosome] + 1.5632e-07 prot_P16278 [extracellular] + 1.5632e-07 prot_P10619 [extracellular] + 1.5632e-07 prot_Q99519 [extracellular] + 1.5632e-07 prot_P34059 [extracellular] -> N-acetylneuraminate [lysosome] + Galactosyl Glucosyl Ceramide [lysosome]
   Genes: CTSA and GALNS and GLB1 and NEU1

199. Beta-Galactosidase, Lysosomal (No2) (BGAL1lNo2)
   5.1824e-05 prot_P34059 [extracellular] + pmet_BGAL1l [lysosome] -> galactose [lysosome] + N-Acetyl-Beta-D-Galactosaminyl-(1->4)-[Alpha-N-Acetylneuraminosyl-(2->3)]-Beta-D-Galactosyl-Beta-D-Glucosyl-(1<->1)-Ceramide Anion [lysosome]
   Genes: GALNS

200. Beta-Galactosidase, Lysosomal (No3) (BGAL1lNo3)
   1.9069e-06 prot_P16278 [extracellular] + pmet_BGAL1l [lysosome] -> galactose [lysosome] + N-Acetyl-Beta-D-Galactosaminyl-(1->4)-[Alpha-N-Acetylneuraminosyl-(2->3)]-Beta-D-Galactosyl-Beta-D-Glucosyl-(1<->1)-Ceramide Anion [lysosome]
   Genes: GLB1

201. Beta-Galactosidase, Lysosomal (No4) (BGAL1lNo4)
   pmet_BGAL1l [lysosome] + 1.5632e-07 prot_P17900 [extracellular] -> galactose [lysosome] + N-Acetyl-Beta-D-Galactosaminyl-(1->4)-[Alpha-N-Acetylneuraminosyl-(2->3)]-Beta-D-Galactosyl-Beta-D-Glucosyl-(1<->1)-Ceramide Anion [lysosome]
   Genes: GM2A

202. Beta-Galactosidase, Lysosomal (No5) (BGAL1lNo5)
   pmet_BGAL1l [lysosome] + 1.5632e-07 prot_P07602 [extracellular] -> galactose [lysosome] + N-Acetyl-Beta-D-Galactosaminyl-(1->4)-[Alpha-N-Acetylneuraminosyl-(2->3)]-Beta-D-Galactosyl-Beta-D-Glucosyl-(1<->1)-Ceramide Anion [lysosome]
   Genes: PSAP

203. Beta-Galactosidase, Lysosomal (No6) (BGAL1lNo6)
   1.2077e-05 prot_Q99519 [extracellular] + pmet_BGAL1l [lysosome] -> galactose [lysosome] + N-Acetyl-Beta-D-Galactosaminyl-(1->4)-[Alpha-N-Acetylneuraminosyl-(2->3)]-Beta-D-Galactosyl-Beta-D-Glucosyl-(1<->1)-Ceramide Anion [lysosome]
   Genes: NEU1

204. Beta-Galactosidase, Lysosomal (arm) (arm_BGAL2l)
   H2O + GA1 -> pmet_BGAL2l  (lysosome)
   Genes: CTSA or GALNS or GLB1 or GM2A or PSAP or NEU1

205. Beta-Galactosidase, Lysosomal (No1) (BGAL2lNo1)
   1.5632e-07 prot_P10619 [extracellular] + pmet_BGAL2l [lysosome] -> galactose [lysosome] + GA2 [lysosome]
   Genes: CTSA

206. Hexosaminidase A;Lysosomal Or Hexosaminidase B;Lysosomal (arm) (arm_HEXAHBl)
   H2O + GA2 -> pmet_HEXAHBl  (lysosome)
   Genes: (HEXB and GM2A and HEXA) or (HEXB and GM2A)

207. Hexosaminidase A;Lysosomal Or Hexosaminidase B;Lysosomal (No1) (HEXAHBlNo1)
   2.0032e-07 prot_P07686 [extracellular] + 2.0032e-07 prot_P06865 [extracellular] + 2.0032e-07 prot_P17900 [extracellular] + pmet_HEXAHBl [lysosome] -> N-acetylgalactosamine [lysosome] + Galactosyl Glucosyl Ceramide [lysosome]
   Genes: HEXB and GM2A and HEXA

208. Hexosaminidase A;Lysosomal Or Hexosaminidase B;Lysosomal (No2) (HEXAHBlNo2)
   2.0032e-07 prot_P07686 [extracellular] + 2.0032e-07 prot_P17900 [extracellular] + pmet_HEXAHBl [lysosome] -> N-acetylgalactosamine [lysosome] + Galactosyl Glucosyl Ceramide [lysosome]
   Genes: HEXB and GM2A

209. Beta-Galactosidase, Lysosomal (No2) (BGAL2lNo2)
   5.1824e-05 prot_P34059 [extracellular] + pmet_BGAL2l [lysosome] -> galactose [lysosome] + GA2 [lysosome]
   Genes: GALNS

210. Beta-Galactosidase, Lysosomal (No3) (BGAL2lNo3)
   1.9069e-06 prot_P16278 [extracellular] + pmet_BGAL2l [lysosome] -> galactose [lysosome] + GA2 [lysosome]
   Genes: GLB1

211. Beta-Galactosidase, Lysosomal (No4) (BGAL2lNo4)
   1.5632e-07 prot_P17900 [extracellular] + pmet_BGAL2l [lysosome] -> galactose [lysosome] + GA2 [lysosome]
   Genes: GM2A

212. Beta-Galactosidase, Lysosomal (No5) (BGAL2lNo5)
   1.5632e-07 prot_P07602 [extracellular] + pmet_BGAL2l [lysosome] -> galactose [lysosome] + GA2 [lysosome]
   Genes: PSAP

213. Beta-Galactosidase, Lysosomal (No6) (BGAL2lNo6)
   1.2077e-05 prot_Q99519 [extracellular] + pmet_BGAL2l [lysosome] -> galactose [lysosome] + GA2 [lysosome]
   Genes: NEU1

214. Beta-Galactosidase, Lysosomal (No1) (BGAL3lNo1)
   H2O [lysosome] + GD1b [lysosome] + 1.9069e-06 prot_P16278 [extracellular] -> galactose [lysosome] + GD2 [lysosome]
   Genes: GLB1

215. Hexosaminidase A, Lysosomal (No1) (HEXA2lNo1)
   H2O [lysosome] + GD2 [lysosome] + 2.0032e-07 prot_P07686 [extracellular] + 2.0032e-07 prot_P06865 [extracellular] -> N-acetylgalactosamine [lysosome] + GD3 [lysosome]
   Genes: HEXB and HEXA

216. Alpha-Galactosidase, Lysosomal (No1) (GLA2lNo1)
   globotriaosylceramide [lysosome] + H2O [lysosome] + 2.7778e-11 prot_P06280 [extracellular] + 2.7778e-11 prot_P07602 [extracellular] -> galactose [lysosome] + Galactosyl Glucosyl Ceramide [lysosome]
   Genes: GLA and PSAP

217. Sialidase, Plasma Membrane (Neu3) (No1) (NEU32eNo1)
   H2O + GD1a + 1.2077e-05 prot_Q9UQ49 -> N-acetylneuraminate + Ganglioside Gm1  (extracellular)
   Genes: NEU3

218. Sialidase, Plasma Membrane (Neu3) (No1) (NEU36eNo1)
   GQ1b + H2O + 1.2077e-05 prot_Q9UQ49 -> N-acetylneuraminate + GT1b  (extracellular)
   Genes: NEU3

219. Sialidase, Plasma Membrane (Neu3) (No1) (NEU34eNo1)
   H2O + GT1b + 1.2077e-05 prot_Q9UQ49 -> N-acetylneuraminate + GD1b  (extracellular)
   Genes: NEU3

220. Sialidase, Plasma Membrane (Neu3) (No1) (NEU33eNo1)
   H2O + GD1b + 1.2077e-05 prot_Q9UQ49 -> N-acetylneuraminate + Ganglioside Gm1  (extracellular)
   Genes: NEU3

221. Sialidase, Plasma Membrane (Neu3) (No1) (NEU37eNo1)
   H2O + GD2 + 1.2077e-05 prot_Q9UQ49 -> N-acetylneuraminate + N-Acetyl-Beta-D-Galactosaminyl-(1->4)-[Alpha-N-Acetylneuraminosyl-(2->3)]-Beta-D-Galactosyl-Beta-D-Glucosyl-(1<->1)-Ceramide Anion  (extracellular)
   Genes: NEU3

222. Hexosaminidase A, Plasma Membrane (No1) (HEXA3eNo1)
   H2O + N-Acetyl-Beta-D-Galactosaminyl-(1->4)-[Alpha-N-Acetylneuraminosyl-(2->3)]-Beta-D-Galactosyl-Beta-D-Glucosyl-(1<->1)-Ceramide Anion + 2.0032e-07 prot_P07686 + 2.0032e-07 prot_P06865 + 2.0032e-07 prot_P17900 -> N-acetylgalactosamine + GM3  (extracellular)
   Genes: HEXB and GM2A and HEXA

223. Sialidase, Plasma Membrane (Neu3) (No1) (NEU31eNo1)
   H2O + GM3 + 1.2077e-05 prot_Q9UQ49 -> N-acetylneuraminate + Galactosyl Glucosyl Ceramide  (extracellular)
   Genes: NEU3

224. Beta-Galactosidase, Plasma Membrane (No1) (BGAL1eNo1)
   H2O + Galactosyl Glucosyl Ceramide + 1.9069e-06 prot_P16278 -> galactose + glucosylceramide pool  (extracellular)
   Genes: GLB1

225. (arm) (arm_HMR_0766)
   galactose + glucosylceramide pool -> pmet_HMR_0766  (extracellular)
   Genes: GLB1L or GLB1

226. (No1) (HMR_0766No1)
   pmet_HMR_0766 + 6.2704e-07 prot_Q6UWU2 -> H2O + LacCer pool  (extracellular)
   Genes: GLB1L

227. (No2) (HMR_0766No2)
   1.9069e-06 prot_P16278 + pmet_HMR_0766 -> H2O + LacCer pool  (extracellular)
   Genes: GLB1

228. Beta-Glucosidase, Plasma Membrane (Gba2) (No1) (GBA2eNo1)
   glucosylceramide pool + H2O + 7.9365e-06 prot_Q9HCG7 -> glucose + ceramide pool  (extracellular)
   Genes: GBA2

229. Sphingomyelin Synthase 2 (No1) (SMS21eNo1)
   PC-LD pool + ceramide pool + 0.00017921 prot_Q8NHU3 -> 1,2-diacylglycerol-LD-TAG pool + SM pool  (extracellular)
   Genes: SGMS2

230. Alpha-N-Acetylneuraminate Alpha-2, 8-Sialyltransferase (No1) (ST8SIA13eNo1)
   GM3 + CMP-N-acetylneuraminate + 0.00047081 prot_Q92187 -> CMP + H+ + GD3  (extracellular)
   Genes: ST8SIA4

231. Sialidase, Plasma Membrane (Neu3) (No1) (NEU35eNo1)
   H2O + GD3 + 1.2077e-05 prot_Q9UQ49 -> N-acetylneuraminate + GM3  (extracellular)
   Genes: NEU3

232. Sialidase, Plasma Membrane (Neu3) (No1) (NEU39eNo1)
   H2O + GM1b + 1.2077e-05 prot_Q9UQ49 -> N-acetylneuraminate + GA1  (extracellular)
   Genes: NEU3